One subsystem of 1958780.3 (emmamglass/ProbioticsAndWomensHealth), a genome-scale metabolic model of Clostridium merdae: 7 reactions and 12 genes.
The model file names no subsystems; reactions are grouped by the subsystem or pathway that their identifiers have in BiGG, VMH, KEGG or MetaCyc, so a group may be only a fragment of its pathway.
Gene identifiers with a prefix, such as rbp:B6259_00300, appear to be sequence matches in KEGG and can belong to other species.

1. 1,4-alpha-D-Glucan:orthophosphate alpha-D-glucosyltransferase, EC 2.4.1.1
   Glucose-1-phosphate + Amylose <=> Starch + Phosphate  (cytosol)
   Genes: rbp:B6259_00300 or let:O77CONTIG1_04657 or rbp:B6259_07810 or eha:Ethha_2589

2. beta-D-Glucose 1-phosphate 1,6-phosphomutase, EC 5.4.2.6
   beta-D-Glucose 1-phosphate <=> beta-D-Glucose 6-phosphate  (cytosol)
   Genes: aarg:Aargi30884_05980

3. D-Glucoside glucohydrolase, EC 3.2.1.21
   D-Glucoside + H2O <=> D-Glucose + ROH  (cytosol)
   Genes: coh:EAV92_14680 or hsd:SD1D_2284 or eel:EUBELI_20533

4. Cellobiose Glucohydrolase, EC 3.2.1.21
   CELB + H2O <=> 2 beta-D-Glucose  (cytosol)
   Genes: coh:EAV92_14680 or hsd:SD1D_2284 or eel:EUBELI_20533

5. Cellobiose:Phosphate Alpha-D-Glucosyltransferase, EC 2.4.1.20
   Glucose-1-phosphate + beta-D-Glucose => beta-Cellobiose + Phosphate  (cytosol)
   Genes: rob:CK5_31770

6. Adenosine Diphosphate Glucose Pyrophosphorylase, EC 2.7.7.27
   ATP + Glucose-1-phosphate => ADPglucose + PPi  (cytosol)
   Genes: capr:EQM14_05085 or rbp:B6259_09040

7. Hexokinase, EC 2.7.1.1, 2.7.1.4
   FRUCTOSE + ATP <=> ADP + H+ + 6-O-phosphonato-beta-D-fructofuranose  (cytosol)
   Genes: lua:D4A81_03970

Genes: rbp:B6259_00300, let:O77CONTIG1_04657, rbp:B6259_07810, eha:Ethha_2589, aarg:Aargi30884_05980, coh:EAV92_14680, hsd:SD1D_2284, eel:EUBELI_20533, capr:EQM14_05085, rbp:B6259_09040, lua:D4A81_03970, rob:CK5_31770

Subsystem: Starch and sucrose metabolism